Lipopolysaccharide biosynthesis in Burkholderia cepacia
Subsystem of 292.0 (lanl/friendlyNets), a genome-scale metabolic model of Burkholderia cepacia. It holds 18 reactions and 18 genes.
The model file names no subsystems; reactions are grouped by the subsystem or pathway that their identifiers have in BiGG, VMH, KEGG or MetaCyc, so a group may be only a fragment of its pathway.

- H2O + Phosphoenolpyruvate + D-Arabinose5-phosphate => 3-Deoxy-D-manno-octulosonate8-phosphate + Phosphate in the cytosol. phosphoenolpyruvate:D-arabinose-5-phosphate C-(1-carboxyvinyl)transferase (phosphate-hydrolysing, 2-carboxy-2-oxoethyl-forming) (EC 2.5.1.55, 4.1.2.16), encoded by WP_021157688.1.
- H2O + 3-Deoxy-D-manno-octulosonate8-phosphate => KDO + Phosphate in the cytosol. 3-Deoxy-D-manno-octulosonate-8-phosphate 8-phosphohydrolase (EC 3.1.3.45), encoded by BURCE16_RS15155 [WP_021162596.1].
- CTP + KDO => CMP-KDO + PPi + H+ in the cytosol. CTP:3-deoxy-D-manno-octulosonate cytidylyltransferase (EC 2.7.7.38), encoded by WP_069253749.1.
- KDO-lipid IV(A) + CMP-KDO <=> CMP + H+ + kdo2-lipid iva in the cytosol. CMP-3-deoxy-D-manno-oct-2-ulosonate:(KDO)-lipid IVA 3-deoxy-D-manno-oct-2-ulosonate transferase (EC 2.4.99.13), encoded by WP_069253279.1.
- kdo2-lipid iva + Dodecanoyl-ACP => Lauroyl-KDO2-lipid IV(A) + ACP in the cytosol. Endotoxin Synthesis (lauroyl transferase) (EC 2.3.1.-, 2.3.1.241), encoded by lpxL [WP_021163506.1] or WP_069254439.1.
- Lauroyl-KDO2-lipid IV(A) + Myristoyl-ACP => kdo2-lipid a + ACP in the cytosol. Endotoxin Synthesis (myristoyl transferase) (EC 2.3.1.-), no gene assigned.
- CMP-KDO + Lipid IV(A) <=> CMP + H+ + KDO-lipid IV(A) in the cytosol. CMP-3-deoxy-D-manno-oct-2-ulosonate:lipid IVA 3-deoxy-D-manno-oct-2-ulosonate transferase (EC 2.4.99.12), encoded by WP_069253279.1.
- UDP-N-acetylglucosamine + H+ + HMA => UDP-3-O-(beta-hydroxymyristoyl)-N-acetylglucosamine + ACP in the cytosol. (R)-3-Hydroxytetradecanoly-[acyl-carrier-protein]:UDP-N-acetyl-glucosamine 3-O-(3-hydroxytetradecanoyl)transferase (EC 2.3.1.129), encoded by WP_006490451.1 or WP_059674722.1 or acpP [WP_004197638.1] or lpxA [WP_021159113.1].
- UDP-3-O-(beta-hydroxymyristoyl)-N-acetylglucosamine + H2O <=> Acetate + UDP-3-O-(beta-hydroxymyristoyl)-D-glucosamine in the cytosol. UDP-3-O-[(3R)-3-hydroxymyristoyl]-N-acetylglucosamine amidohydrolase (EC 3.5.1.108), encoded by lpxC [WP_027788449.1] or WP_059487189.1.
- UDP-3-O-(beta-hydroxymyristoyl)-D-glucosamine + HMA => UDP-2,3-bis(3-hydroxytetradecanoyl)glucosamine + ACP in the cytosol. (3R)-3-hydroxymyristoyl-[acyl-carrier protein]:UDP-3-O-[(3R)-3-hydroxymyristoyl]-alpha-D-glucosamine N-acetyltransferase (EC 2.3.1.191), encoded by lpxD [WP_021159111.1].
- UDP-2,3-bis(3-hydroxytetradecanoyl)glucosamine + Lipid X <=> UDP + Lipid A disaccharide in the cytosol. UDP-2,3-bis(3-hydroxytetradecanoyl)glucosamine:2,3-bis-(3-hydroxytetradecanoyl)-alpha-D-glucosaminyl-1-phosphate 2,3-bis(3-hydroxytetradecanoyl)-glucosaminyltransferase (EC 2.4.1.182), encoded by WP_042974811.1.
- Lipid A disaccharide + ATP => Lipid IV(A) + ADP + H+ in the cytosol. ATP:2,3,2',3'-tetrakis(3-hydroxytetradecanoyl)-D-glucosaminyl-beta-D-1,6-glucosaminyl-alpha-phosphate 4-O'-phosphotransferase (EC 2.7.1.130), encoded by WP_059709383.1.
- H2O + UDP-2,3-bis(3-hydroxytetradecanoyl)glucosamine => 2 H+ + UMP + Lipid X in the cytosol. UDP-2,3-bis[(3R)-3-hydroxymyristoyl]-alpha-D-glucosamine 2,3-bis[(3R)-3-hydroxymyristoyl]-beta-D-glucosaminyl 1-phosphate phosphohydrolase (EC 3.6.1.54), encoded by BURCE16_RS11300 [WP_021162661.1].
- Sedoheptulose7-phosphate => D-Glycero-D-manno-heptose7-phosphate in the cytosol. D-glycero-beta-D-manno-heptose-7-phosphate aldose-ketose-isomerase (EC 5.3.1.28), no gene assigned.
- D-Glycero-D-manno-heptose7-phosphate + ATP => D-Glycero-D-manno-heptose1-7-bisphosphate + ADP + H+ in the cytosol. ATP:D-glycero-beta-D-manno-heptose 7-phosphate 1-phosphotransferase (EC 2.7.1.167), encoded by WP_059485225.1 or WP_059485225.1.
- H2O + D-Glycero-D-manno-heptose1-7-bisphosphate => Phosphate + D-Glycero-D-manno-heptose1-phosphate in the cytosol. D-glycero-beta-D-manno-heptose 1,7-bisphosphate 7-phosphohydrolase (EC 3.1.3.82), no gene assigned.
- D-Glycero-D-manno-heptose1-phosphate + ATP => ADP-D-glycero-D-manno-heptose + PPi in the cytosol. ATP:D-glycero-beta-D-manno-heptose 1-phosphate adenylyltransferase (EC 2.7.7.70), encoded by WP_059485225.1 or WP_059485225.1.
- ADP-D-glycero-D-manno-heptose <=> ADP-L-glycero-D-manno-heptose in the cytosol. ADP-D-glycero-D-manno-heptose 6-epimerase (EC 5.1.3.20), encoded by WP_059485224.1.